Arginine and proline metabolism in Liberibacter crescens (strain BT-1)
Subsystem of Path2Models BMID000000142436, a genome-scale metabolic model of Liberibacter crescens (strain BT-1). It holds 26 reactions and 17 genes.
The model assigns no subsystems; reactions are grouped by the KEGG pathway of their KEGG reaction, so a group may be only a fragment of its pathway. Arrows are two-way because the pipeline did not curate directions.

reaction | equation | compartment | EC | gene rule | PMID
2-(Nomega-L-arginino)succinate arginine-lyase (fumarate-forming) | L-argininium(1+) + fumarate(2-) ⇌ (N(omega)-L-arginino)succinate(1-) | intracellular | 4.3.2.1 | B488_02110 | -
L-Citrulline:L-aspartate ligase (AMP-forming) | H(+) + diphosphate(3-) + AMP + (N(omega)-L-arginino)succinate(1-) ⇌ L-citrulline zwitterion + ATP + L-aspartate(1-) | intracellular | 6.3.4.5 | B488_10220 | -
L-Glutamate:ammonia ligase (ADP-forming) | H(+) + L-glutamine zwitterion + ADP + phosphate ⇌ NH4(+) + ATP + L-glutamate | intracellular | 6.3.1.2 | B488_03790 or B488_03940 or B488_05270 | -
L-glutamate:NAD+ oxidoreductase (deaminating) | H2O + NAD(+) + L-glutamate ⇌ H(+) + NADH(2-) + NH4(+) + 2-oxoglutarate | intracellular | 1.4.1.2, 1.4.1.3, 1.4.1.4 | B488_12300 or B488_11550 | -
N2-Acetyl-L-ornithine:2-oxoglutarate aminotransferase | 2-oxoglutarate + N(2)-acetyl-L-ornithine zwitterion ⇌ 2-acetamido-5-oxopentanoate + L-glutamate | intracellular | 2.6.1.11 | B488_01500 | -
N-acetyl-L-glutamate-5-semialdehyde:NADP+ 5-oxidoreductase (phosphrylating) | H(+) + N-acetyl-L-gamma-glutamyl phosphate(3-) + NADPH ⇌ 2-acetamido-5-oxopentanoate + NADP(+) + phosphate | intracellular | 1.2.1.38 | B488_11560 | -
L-Proline:NADP+ 5-oxidoreductase | 2 H(+) + (S)-1-pyrroline-5-carboxylate + NADPH ⇌ L-proline + NADP(+) | intracellular | 1.5.1.2 | B488_12440 | -
trans-4-Hydroxy-L-proline:NADP+ 5-oxidoreductase | H(+) + H(+) + NADPH + 1-pyrroline-3-hydroxy-5-carboxylate ⇌ NADP(+) + trans-4-hydroxy-L-proline zwitterion | intracellular | 1.5.1.12, 1.5.1.2 | B488_12440 | -
trans-4-Hydroxy-L-proline:NAD+ 5-oxidoreductase | H(+) + H(+) + NADH(2-) + 1-pyrroline-3-hydroxy-5-carboxylate ⇌ NAD(+) + trans-4-hydroxy-L-proline zwitterion | intracellular | 1.5.1.12, 1.5.1.2 | B488_12440 | -
trans-4-Hydroxy-L-proline:(acceptor) oxidoreductase | H(+) + FADH2 + 1-pyrroline-3-hydroxy-5-carboxylate ⇌ trans-4-hydroxy-L-proline zwitterion + FAD | intracellular | 1.5.-.-, 1.5.1.12, 1.5.99.8 | B488_12440 | -
L-Proline:NAD+ 5-oxidoreductase | H(+) + H(+) + NADH(2-) + (S)-1-pyrroline-5-carboxylate ⇌ L-proline + NAD(+) | intracellular | 1.5.1.2, 1.5.99.8 | B488_12440 | -
L-proline:(acceptor) oxidoreductase | H(+) + AH2 + (S)-1-pyrroline-5-carboxylate ⇌ L-proline + an oxidized electron acceptor | intracellular | 1.5.99.8 | B488_12440 | -
L-glutamate-5-semialdehyde:NADP+ 5-oxidoreductase (phosphorylating) | H(+) + L-gamma-glutamyl phosphate(2-) + NADPH ⇌ L-glutamic 5-semialdehyde zwitterion + NADP(+) + phosphate | intracellular | 1.2.1.41 | B488_12090 | -
L-Glutamate:NADP+ oxidoreductase (deaminating) | H2O + NADP(+) + L-glutamate ⇌ H(+) + NH4(+) + 2-oxoglutarate + NADPH | intracellular | 1.4.1.13, 1.4.1.2, 1.4.1.3, 1.4.1.4 | B488_11550 or B488_12300 | -
L-erythro-4-hydroxyglutamate:2-oxoglutarate aminotransferase | 2-oxoglutarate + 4-hydroxy-L-glutamate(1-) ⇌ L-glutamate + D-4-hydroxy-2-oxoglutarate | intracellular | 2.6.1.1, 2.6.1.23 | B488_11550 | -
D-Aspartate:2-oxoglutarate aminotransferase | 4-hydroxy-L-glutamate(1-) + oxaloacetate ⇌ D-4-hydroxy-2-oxoglutarate + D-aspartate(1-) | intracellular | 2.6.1.21 | B488_11550 | -
L-Glutamine amidohydrolase | H2O + L-glutamine zwitterion ⇌ NH4(+) + L-glutamate | intracellular | 1.4.1.13, 1.4.7.1, 3.5.1.2, 3.5.1.38, 4.3.3.6, 6.3.5.4, 6.3.5.5 | B488_05270 or B488_03790 or B488_03940 | -
acetyl-CoA:L-glutamate N-acetyltransferase | H(+) + CoA + N-acetyl-L-glutamate(2-) ⇌ acetyl-CoA(4-) + L-glutamate | intracellular | 2.1.4.1, 2.3.1.1 | B488_03310 | -
N2-Acetyl-L-ornithine:L-glutamate N-acetyltransferase | L-ornithinium(1+) + N-acetyl-L-glutamate(2-) ⇌ N(2)-acetyl-L-ornithine zwitterion + L-glutamate | intracellular | 2.3.1.35 | B488_03310 | -
N2-Acetyl-L-ornithine amidohydrolase | H2O + N(2)-acetyl-L-ornithine zwitterion ⇌ L-ornithinium(1+) + acetate | intracellular | 3.5.1.14, 3.5.1.16 | B488_03310 | -
L-ornithine carboxy-lyase (putrescine-forming) | H(+) + L-ornithinium(1+) ⇌ putrescine + CO(2) | intracellular | 4.1.1.17 | B488_09190 | -
carboxyspermidine carboxy-lyase (spermidine-forming) | H(+) + carboxyspermidine ⇌ spermidine(3+) + CO(2) | intracellular | 4.1.1.-, 4.1.1.96 | B488_12960 | -
carboxynorspermidine carboxy-lyase (norspermidine-forming) | H(+) + carboxynorspermidine ⇌ CO(2) + bis(3-azaniumylpropyl)azanium | intracellular | 4.1.1.-, 4.1.1.96 | B488_12960 | -
ATP:L-glutamate 5-phosphotransferase | ATP + L-glutamate ⇌ L-gamma-glutamyl phosphate(2-) + ADP | intracellular | 2.7.2.11 | B488_12080 | -
ATP:N-acetyl-L-glutamate 5-phosphotransferase | ATP + N-acetyl-L-glutamate(2-) ⇌ N-acetyl-L-gamma-glutamyl phosphate(3-) + ADP | intracellular | 2.7.2.8 | B488_13230 | -
Creatinine amidohydrolase | creatinine + H2O ⇌ creatine zwitterion | intracellular | 3.5.2.10 | B488_11980 | -